One subsystem of AGORA2 Escherichia coli DEC3B, a genome-scale metabolic model of Escherichia coli DEC3B, version 2.01: 3 reactions and 12 genes.

1. Superoxide Dismutase, EC 1.15.1.1
   2 H+ + 2 superoxide → Hydrogen peroxide + O2  (cytosol)
   Genes: BE79_RS02865 or (BE79_RS14555 or WP_000007283.1) or (BE79_RS14600 or BE79_RS19880) or WP_001297064.1 or WP_001296937.1

2. hydrogen peroxide reductase (thioredoxin), EC 1.11.1.7
   Hydrogen peroxide + Reduced thioredoxin → 2 H2O + Oxidized thioredoxin  (cytosol)
   Genes: BE79_RS03540

3. Hydrogen-Peroxide:Hydrogen-Peroxide Oxidoreductase Ec:1.11.1.6
   2 Hydrogen peroxide → 2 H2O + O2  (cytosol)
   Genes: (WP_000488340.1 or BE79_RS02680 or BE79_RS16920 or BE79_RS14185) or (BE79_RS14185 or BE79_RS16920 or BE79_RS02680 or WP_000488340.1)

Subsystem: ROS detoxification